Prevotella corporis MJR7716 (ModelSEED/AGORA2_models): Glutamate metabolism
Organism: Prevotella corporis
3 reactions and 3 genes.
The model file names no subsystems; reactions are grouped by the subsystem or pathway that their identifiers have in BiGG, VMH, KEGG or MetaCyc, so a group may be only a fragment of its pathway.

reaction | equation | compartment | EC | gene rule | PMID
glutamate dehydrogenase (NADP) | L-glutamate + Water + Nicotinamide adenine dinucleotide phosphate <-> 2-Oxoglutarate + proton + Nicotinamide adenine dinucleotide phosphate - reduced + Ammonium | cytoplasm | 1.4.1.4 | Prevotella_corporis_MJR7716__.RAST.CDS.2077 | -
L-Glutamate:NADP+ oxidoreductase (transaminating) | 2 L-glutamate + Nicotinamide adenine dinucleotide phosphate <-> 2-Oxoglutarate + L-glutamine + proton + Nicotinamide adenine dinucleotide phosphate - reduced | cytoplasm | 1.4.1.13 | unknown gene and Prevotella_corporis_MJR7716__.RAST.CDS.2375 | -
glutaminase | L-glutamine + Water -> L-glutamate + Ammonium | cytoplasm | 1.4.1.13, 1.4.7.1, 3.5.1.2, 3.5.1.38, 4.3.3.6, 6.3.4.2, 6.3.5.2, 6.3.5.4, 6.3.5.5 | Prevotella_corporis_MJR7716__.RAST.CDS.1804 | -

Genes: Prevotella_corporis_MJR7716__.RAST.CDS.2077, Prevotella_corporis_MJR7716__.RAST.CDS.1804, Prevotella_corporis_MJR7716__.RAST.CDS.2375